Cardiolipin Biosynthesis CL(16:0/16:0/18:0/i-19:0) (SMP0636826)

Organism: Rattus norvegicus
Category: Metabolite Pathway / Metabolic
Propagated by homology from SMP0205943

Summary
Cardiolipin (CL) is an important component of the inner mitochondrial membrane where it constitutes about 20% of the total lipid composition. It is essential for the optimal function of numerous enzymes that are involved in mitochondrial energy metabolism (Wikipedia). Cardiolipin biosynthesis occurs mainly in the mitochondria, but there also exists an alternative synthesis route for CDP-diacylglycerol that takes place in the endoplasmic reticulum. This second route may supplement this pathway. All membrane-localized enzymes are coloured dark green in the image. First, dihydroxyacetone phosphate (or glycerone phosphate) from glycolysis is used by the cytosolic enzyme glycerol-3-phosphate dehydrogenase [NAD(+)] to synthesize sn-glycerol 3-phosphate. Second, the mitochondrial outer membrane enzyme glycerol-3-phosphate acyltransferase esterifies an acyl-group to the sn-1 position of sn-glycerol 3-phosphate to form 1-acyl-sn-glycerol 3-phosphate (lysophosphatidic acid or LPA). Third, the enzyme 1-acyl-sn-glycerol-3-phosphate acyltransferase converts LPA into phosphatidic acid (PA or 1,2-diacyl-sn-glycerol 3-phosphate) by esterifying an acyl-group to the sn-2 position of the glycerol backbone. PA is then transferred to the inner mitochondrial membrane to continue cardiolipin synthesis. Fourth, magnesium-dependent phosphatidate cytidylyltransferase catalyzes the conversion of PA into CDP-diacylglycerol. Fifth, CDP-diacylglycerol--glycerol-3-phosphate 3-phosphatidyltransferase synthesizes phosphatidylglycerophosphate (PGP). Sixth, phosphatidylglycerophosphatase and protein-tyrosine phosphatase dephosphorylates PGP to form phosphatidylglycerol (PG). Last, cardiolipin synthase catalyzes the synthesis of cardiolipin by transferring a phosphatidyl group from a second CDP-diacylglycerol to PG. It requires a divalent metal cation cofactor.

References
PMID 15057822, PMID 22673903, PMID 15489334, PMID 15632090